One subsystem of 1321780.0 (lanl/friendlyNets), a genome-scale metabolic model of Mitsuokella sp. oral taxon 131: 4 reactions and 5 genes.
The model file names no subsystems; reactions are grouped by the subsystem or pathway that their identifiers have in BiGG, VMH, KEGG or MetaCyc, so a group may be only a fragment of its pathway.

1. rxn45425_c0, EC 4.1.99.22
   A(H2) + S-Adenosyl-L-methionine + GTP <-> 5'-Deoxyadenosine + an oxidized electron carrier + (8S)-3',8-cyclo-7,8-dihydroguanosine 5'-triphosphate + L-Methionine + H+  (cytosol)
   Genes: ERL04881.1

2. rxn45996_c0, EC 4.6.1.17
   H2O + (8S)-3',8-cyclo-7,8-dihydroguanosine 5'-triphosphate <-> 8-amino-2,12,12-trihydroxy-4,4a,5a,6,9,10,11,11a,12,12a-decahydro-[1,3,2]dioxaphosphinino[4',5':5,6]pyrano[3,2-g]pteridine 2-oxide + PPi  (cytosol)
   Genes: ERL04921.1

3. ATP:molybdopterin adenylyltransferase, EC 2.7.7.75
   Molybdopterin + ATP <-> PPi + 5'-O-{[({[(5aR,8R,9aR)-2-amino-4-oxo-6-sulfanyl-7-sulfido-3,5,5a,8,9a,10-hexahydro-4H-pyrano[3,2-g]pteridin-8-yl]methoxy}phosphinato)oxy]phosphinato}adenosine  (cytosol)
   Genes: ERL04882.1

4. adenylyl-molybdopterin:molybdate molybdate transferase (AMP-forming), EC 2.10.1.1
   Molybdate + 5'-O-{[({[(5aR,8R,9aR)-2-amino-4-oxo-6-sulfanyl-7-sulfido-3,5,5a,8,9a,10-hexahydro-4H-pyrano[3,2-g]pteridin-8-yl]methoxy}phosphinato)oxy]phosphinato}adenosine + H+ -> Mo-molybdopterin + H2O + AMP  (cytosol)
   Genes: ERL04879.1 or ERL04880.1

Subsystem: molybdenum cofactor biosynthesis